iPfu, Genome-scale metabolic model of Pyrococcus furiosus Strain DSM 3638 (zhanglab/GEM-iPfu): "Branch-chain amino acids metabolism, Valine, leucine and isoleucine metabolism"
Organism: an organism or community that the file does not name
24 reactions and 18 genes.

reaction | equation | compartment | EC | gene rule | PMID
R01090: L-Leucine:2-oxoglutarate aminotransferase (BcAT) | 2-Oxoglutarate (Akg) + L-Leucine (Leu-L) <-> L-Glutamic acid (Glu-L) + 4-Methyl-2-oxopentanoate | cytosol | 2.6.1.- | PF0121 | 24687296
R01214: L-Valine:2-oxoglutarate aminotransferase (BcAT) | 2-Oxoglutarate (Akg) + L-Valine (Val-L) <-> L-Glutamic acid (Glu-L) + 2-Oxoisovalerate (OxoIV) | cytosol | - | PF0121 | 24687296
R02199: L-Isoleucine:2-oxoglutarate aminotransferase (BcAT) | 2-Oxoglutarate (Akg) + L-Isoleucine (Ile-L) <-> L-Glutamic acid (Glu-L) + (S)-3-Methyl-2-oxopentanoate (OxoIC) | cytosol | 2.6.1.- | PF0121 | 24687296
metAT: L-Methionine:2-oxoglutarate aminotransferase (BcAT) | 2-Oxoglutarate (Akg) + L-Methionine (Met-L) <-> L-Glutamic acid (Glu-L) + 4-Methylthio-2-oxobutanoic acid | cytosol | 2.6.1.- | PF0121 | 24687296
R03656: L-Isoleucine:tRNA(Ile) ligase (AMP-forming) | ATP + L-Isoleucine (Ile-L) + tRNA(Ile) <-> Diphosphate + AMP + L-Isoleucyl-tRNA(Ile) | cytosol | 6.1.1.5 | PF1096 | -
R03657: L-Leucine:tRNA(Leu) ligase (AMP-forming) | ATP + L-Leucine (Leu-L) + tRNA(Leu) <-> Diphosphate + AMP + L-Leucyl-tRNA(Leu) | cytosol | 6.1.1.4 | PF0890 | -
R03665: L-Valine:tRNAVal ligase (AMP-forming) | ATP + L-Valine (Val-L) + tRNA(Val) <-> Diphosphate + AMP + L-Valyl-tRNA(Val) | cytosol | 6.1.1.9 | PF0290 | -
R03896: (R)-2-Methylmalate hydro-lyase (2-methylmaleate-forming) | D-Citramalate <-> H2O + Citraconic acid | cytosol | 4.2.1.35 | (PF1680 and PF1679) or (PF0939 and PF0938) | 17767731, 17449626
R03968: 2-Isopropylmalate hydrolyase (LeuC) | 3-Carboxy-3-hydroxy-4-methylpentanoate <-> H2O + 2-Isopropylmaleate | cytosol | 4.2.1.33 | (PF1680 and PF1679) or (PF0939 and PF0938) | 17767731, 17449626
R04001: 3-Isopropylmalate hydrolyase (LeuD) | (2R,3S)-3-Isopropylmalate <-> H2O + 2-Isopropylmaleate | cytosol | 4.2.1.33 | (PF1680 and PF1679) or (PF0939 and PF0938) | 17767731, 17449626
R04426: (2R,3S)-3-isopropylmalate:NAD+ oxidoreductase | NAD + (2R,3S)-3-Isopropylmalate <-> NADH + Proton (H+) + (2S)-2-Isopropyl-3-oxosuccinate | cytosol | 1.1.1.85 | PF0940 | 15845397
R04440: (R)-2,3-Dihydroxy-3-methylbutanoate:NADP+ oxidoreductase (isomerizing) | NADP + (R)-2,3-Dihydroxy-3-methylbutanoate <-> NADPH + Proton (H+) + 3-Hydroxy-3-methyl-2-oxobutanoic acid | cytosol | 1.1.1.86 | PF0936 | -
R05068: (R)-2,3-Dihydroxy-3-methylpentanoate:NADP+ oxidoreductase (isomerizing) | NADP + (R)-2,3-Dihydroxy-3-methylpentanoate <-> NADPH + Proton (H+) + (R)-3-Hydroxy-3-methyl-2-oxopentanoate | cytosol | 1.1.1.86 | PF0936 | -
R05069: (S)-2-Aceto-2-hydroxybutanoate:NADP+ oxidoreductase (isomerizing) | (S)-2-Aceto-2-hydroxybutanoate <-> (R)-3-Hydroxy-3-methyl-2-oxopentanoate | cytosol | 1.1.1.86, 5.4.99.3 | PF0936 | -
R05071: (S)-2-Acetolactate methylmutase | (S)-2-Acetolactate <-> 3-Hydroxy-3-methyl-2-oxobutanoic acid | cytosol | 1.1.1.86, 5.4.99.3 | PF0936 | -
R04441: (R)-2,3-Dihydroxy-3-methylbutanoate hydro-lyase | (R)-2,3-Dihydroxy-3-methylbutanoate -> H2O + 2-Oxoisovalerate (OxoIV) | cytosol | 4.2.1.9 | PF0942 | -
R05070: (R)-2,3-Dihydroxy-3-methylpentanoate hydro-lyase | (R)-2,3-Dihydroxy-3-methylpentanoate -> H2O + (S)-3-Methyl-2-oxopentanoate (OxoIC) | cytosol | 4.2.1.9 | PF0942 | -
R08648: pyruvate:2-oxobutanoate acetaldehydetransferase (decarboxylating) | Pyruvate (Pyr) + 2-Oxobutanoate -> CO2 + (S)-2-Aceto-2-hydroxybutanoate | cytosol | 2.2.1.6 | PF0935 | -
acs3: ADP-dependent isobutyrate CoA synthetase (ACS1-A, ACS5-A) | ADP + Phosphate + Isobutyryl-CoA (ibcoa) -> ATP + Coenzyme A (CoA) + 2-Methylpropanoate | cytosol | 6.2.1.13 | PF1837 and (PF1838 or PF1540) | 24669200
acs3G: GDP-dependent isobutyrate CoA synthetase (ACS1-G, ACS5-G) | Phosphate + GDP + Isobutyryl-CoA (ibcoa) -> Coenzyme A (CoA) + GTP + 2-Methylpropanoate | cytosol | 6.2.1.13 | PF1787 and (PF1838 or PF1540) | 24669200
acs4: ADP-dependent Isovalerate:CoA synthetase (ACS2-A, ACS5-A) | ADP + Phosphate + Isovaleryl-CoA (IvCoA) -> ATP + Coenzyme A (CoA) + Isovalerate | cytosol | 6.2.1.13 | PF1837 and (PF1838 or PF0532) | 24669200
acs4G: GDP-dependent Isovalerate:CoA synthetase (ACS2-G, ACS3-G, ACS5-G) | Phosphate + GDP + Isovaleryl-CoA (IvCoA) -> Coenzyme A (CoA) + GTP + Isovalerate | cytosol | 6.2.1.13 | PF1787 and (PF1838 or PF0233 or PF0532) | 24669200
acs5: ADP-dependent 2-Methylbutyrate:CoA synthetase (ACS2-A, ACS5-A) | ADP + Phosphate + (S)-2-Methylbutanoyl-CoA (mbcoa) -> ATP + Coenzyme A (CoA) + 2-Methylbutyrate | cytosol | 6.2.1.13 | PF1837 and (PF1838 or PF0532) | 24669200
acs5G: GDP-dependent 2-Methylbutyrate:CoA synthetase (ACS2-G, ACS5-G) | Phosphate + GDP + (S)-2-Methylbutanoyl-CoA (mbcoa) -> Coenzyme A (CoA) + GTP + 2-Methylbutyrate | cytosol | 6.2.1.13 | PF1787 and (PF1838 or PF0532) | 24669200

Genes: PF0121, PF1096, PF0890, PF0290, PF1680, PF1679, PF0939, PF0938, PF0940, PF0936, PF0942, PF0935, PF1837, PF1838, PF1540, PF1787, PF0532, PF0233